JX_bin_7_pep (JianfengLiu1/Biohydrogen_GEMs_iMeta): Pentose phosphate pathway
Organism: an organism or community that the file does not name
13 reactions and 13 genes.
The model file names no subsystems; reactions are grouped by the subsystem or pathway that their identifiers have in BiGG, VMH, KEGG or MetaCyc, so a group may be only a fragment of its pathway.

reaction | equation | compartment | EC | gene rule | PMID
G6PI: Glucose 6 phosphate isomerase | D-Glucose 6-phosphate ⇌ Beta D glucose 6 phosphate | cytosol | 5.1.3.15, 5.3.1.9 | JX_bin_7_GM001567 | -
G6PBDH: Beta-D-Glucose-6-phosphate NADP+ 1-oxoreductase | Beta D glucose 6 phosphate + NADP+ → 6-phospho-D-glucono-1,5-lactone + H+ + NADPH | cytosol | 1.1.1.363, 1.1.1.49 | - | -
PGL: 6-phosphogluconolactonase | 6-phospho-D-glucono-1,5-lactone + H2O → 6-Phospho-D-gluconate + H+ | cytosol | 3.1.1.31 | JX_bin_7_GM000558 | -
EDD: 6-phosphogluconate dehydratase | 6-Phospho-D-gluconate → 2-Dehydro-3-deoxy-D-gluconate 6-phosphate + H2O | cytosol | 4.2.1.12 | JX_bin_7_GM000635 | -
EDA: 2-dehydro-3-deoxy-phosphogluconate aldolase | 2-Dehydro-3-deoxy-D-gluconate 6-phosphate → Glyceraldehyde 3-phosphate + Pyruvate | cytosol | 4.1.2.14, 4.1.2.55 | - | -
TKT1: Transketolase | Alpha-D-Ribose 5-phosphate + D-Xylulose 5-phosphate ⇌ Glyceraldehyde 3-phosphate + Sedoheptulose 7-phosphate | cytosol | 2.2.1.1 | JX_bin_7_GM001198 or JX_bin_7_GM001199 or (JX_bin_7_GM001198 and JX_bin_7_GM001199) | -
TKT2: Transketolase | D-Erythrose 4-phosphate + D-Xylulose 5-phosphate ⇌ D-Fructose 6-phosphate + Glyceraldehyde 3-phosphate | cytosol | 2.2.1.1 | JX_bin_7_GM001198 or JX_bin_7_GM001199 or (JX_bin_7_GM001198 and JX_bin_7_GM001199) | -
PFK_3: Phosphofructokinase (s7p) | ATP + Sedoheptulose 7-phosphate → ADP + H+ + Sedoheptulose 1,7-bisphosphate | cytosol | 2.7.1.11 | JX_bin_7_GM000532 or JX_bin_7_GM000959 or JX_bin_7_GM001181 | -
FBA3: Sedoheptulose 1,7-bisphosphate D-glyceraldehyde-3-phosphate-lyase | Sedoheptulose 1,7-bisphosphate ⇌ Dihydroxyacetone phosphate + D-Erythrose 4-phosphate | cytosol | 4.1.2.13 | JX_bin_7_GM000521 | -
GND: Phosphogluconate dehydrogenase | 6-Phospho-D-gluconate + NADP+ → CO2 + NADPH + D-Ribulose 5-phosphate | cytosol | 1.1.1.351, 1.1.1.44 | JX_bin_7_GM001413 | -
RPE: Ribulose 5-phosphate 3-epimerase | D-Ribulose 5-phosphate ⇌ D-Xylulose 5-phosphate | cytosol | 5.1.3.1 | JX_bin_7_GM000407 | -
RPI: Ribose-5-phosphate isomerase | Alpha-D-Ribose 5-phosphate ⇌ D-Ribulose 5-phosphate | cytosol | 5.3.1.6 | JX_bin_7_GM000660 | -
PPM2_2 | 2-deoxy-alpha-D-ribose 1-phosphate → 2-Deoxy-D-ribose 5-phosphate + 2 H+ | cytosol | - | JX_bin_7_GM000066 | -